AGORA2 Klebsiella pneumoniae subsp pneumoniae KPNIH5: Pyrimidine synthesis
Organism: Klebsiella pneumoniae subsp pneumoniae KPNIH5
23 reactions and 22 genes.
Reactions are grouped by the subsystem they have in other AGORA2 strains.

- 2 ATP + L-glutamine + H2O + Bicarbonate → 2 ADP + Carbamoyl phosphate + L-glutamate + 2 H+ + phosphate in the cytoplasm. Carbamoyl-Phosphate Synthase (Glutamine-Hydrolysing) (EC 6.3.5.5), encoded by 1087444.3.1147_1.peg or 1087444.3.1148_4.peg.
- L-aspartate + Carbamoyl phosphate → N-Carbamoyl-L-aspartate + H+ + phosphate in the cytoplasm. aspartate carbamoyltransferase (EC 2.1.3.2), encoded by 1087444.3.4683_5.peg.
- (S)-dihydroorotate + H2O ⇌ N-Carbamoyl-L-aspartate + H+ in the cytoplasm. Dihydroorotase (EC 3.5.2.3), encoded by 1087444.3.690_6.peg.
- ATP + L-glutamine + H2O + UTP → ADP + CTP + L-glutamate + 2 H+ + phosphate in the cytoplasm. CTP Synthase (Glutamine) (EC 6.3.4.2), encoded by 1087444.3.2231_19.peg or 1087444.3.786_19.peg.
- (S)-dihydroorotate + Ubiquinone-8 → Orotate + Ubiquinol-8 in the cytoplasm. dihydoorotic acid dehydrogenase (quinone8) (EC 1.3.5.2), encoded by 1087444.3.598_7.peg.
- Orotate + 5-Phospho-alpha-D-ribose 1-diphosphate → Orotidine 5-phosphate + Diphosphate in the cytoplasm. Orotidine-5-phosphate pyrophosphate phosphoribosyltransferase (EC 2.4.2.10), encoded by 1087444.3.3961_13.peg.
- H+ + Orotidine 5-phosphate → CO2 + UMP in the cytoplasm. Orotidine-5-Phosphate Decarboxylase (EC 4.1.1.23), encoded by 1087444.3.3220_14.peg.
- (S)-dihydroorotate + Menaquinone 8 → Menaquinol 8 + Orotate in the cytoplasm. dihydroorotic acid (menaquinone-8) (EC 1.3.5.2), encoded by 1087444.3.598_7.peg.
- ATP + Uridine → ADP + H+ + UMP in the cytoplasm. Uridine Kinase (ATP:Uridine) (EC 2.7.1.213, 2.7.1.48), encoded by KPNIH5_RS26120 or WP_002912442.1 or WP_004151082.1 or KPNIH5_RS16540.
- Cytidine + dCTP → CMP + dCDP + H+ in the cytoplasm. cytidine kinase (dCTP:Cytidine) (EC 2.7.1.48), encoded by KPNIH5_RS26120 or KPNIH5_RS16540 or WP_004151082.1.
- Cytidine + dUTP → CMP + dUDP + H+ in the cytoplasm. cytidine kinase (dUTP:Cytidine) (EC 2.7.1.48), encoded by KPNIH5_RS26120 or KPNIH5_RS16540 or WP_004151082.1.
- Cytidine + dATP → CMP + dADP + H+ in the cytoplasm. cytidine kinase (dATP:Cytidine) (EC 2.7.1.48), encoded by KPNIH5_RS26120 or KPNIH5_RS16540 or WP_004151082.1.
- Cytidine + dGTP → CMP + dGDP + H+ in the cytoplasm. cytidine kinase (dGTP:Cytidine) (EC 2.7.1.48), encoded by KPNIH5_RS26120 or KPNIH5_RS16540 or WP_004151082.1.
- Cytidine + dTTP → CMP + dTDP + H+ in the cytoplasm. cytidine kinase (dTTP:Cytidine) (EC 2.7.1.48), encoded by KPNIH5_RS26120 or WP_004151082.1 or KPNIH5_RS16540.
- GTP + Uridine → GDP + H+ + UMP in the cytoplasm. uridine kinase (GTP:Uridine) (EC 2.7.1.48), encoded by KPNIH5_RS26120 or WP_002912442.1 or WP_004151082.1 or KPNIH5_RS16540.
- ITP(3-) + Uridine → H+ + IDP(3-) + UMP in the cytoplasm. uridine kinase (ITP:Uridine) (EC 2.7.1.48), encoded by KPNIH5_RS26120 or WP_002912442.1 or KPNIH5_RS16540 or WP_004151082.1.
- Uridine + UTP → H+ + UDP + UMP in the cytoplasm. uridine kinase (UTP:Uridine) (EC 2.7.1.48), encoded by KPNIH5_RS26120 or KPNIH5_RS16540 or WP_004151082.1.
- dCTP + Uridine → dCDP + H+ + UMP in the cytoplasm. uridine kinase (dCTP:Uridine) (EC 2.7.1.48), encoded by KPNIH5_RS26120 or KPNIH5_RS16540 or WP_004151082.1.
- dUTP + Uridine → dUDP + H+ + UMP in the cytoplasm. uridine kinase (dUTP:Uridine) (EC 2.7.1.48), encoded by KPNIH5_RS26120 or KPNIH5_RS16540 or WP_004151082.1.
- dATP + Uridine → dADP + H+ + UMP in the cytoplasm. uridine kinase (dATP:Uridine) (EC 2.7.1.48), encoded by KPNIH5_RS26120 or WP_004151082.1 or KPNIH5_RS16540.
- dGTP + Uridine → dGDP + H+ + UMP in the cytoplasm. uridine kinase (dGTP:Uridine) (EC 2.7.1.48), encoded by KPNIH5_RS26120 or WP_004151082.1 or KPNIH5_RS16540.
- dTTP + Uridine → dTDP + H+ + UMP in the cytoplasm. uridine kinase (dTTP:Uridine) (EC 2.7.1.48), encoded by KPNIH5_RS26120 or KPNIH5_RS16540 or WP_004151082.1.
- alpha-D-Ribose 5-phosphate + uracil ⇌ H2O + Pseudouridine 5-phosphate in the cytoplasm. yUMP synthetase (EC 4.2.1.70), encoded by (KPNIH5_RS26760 and KPNIH5_RS25190) or (KPNIH5_RS24205 and KPNIH5_RS25640 and KPNIH5_RS11870 and (KPNIH5_RS22090 or KPNIH5_RS03920) and KPNIH5_RS13990 and KPNIH5_RS23955).